Pathway: Biosynthesis of nucleotide sugars - Tupaia chinensis (Chinese tree shrew)
KEGG pathway tup01250
Organism: Tupaia chinensis (Chinese tree shrew) (Eukaryotes > Animals > Mammals > Scandentia)
The steps and any description are KEGG's general ones. This genome's genes are matched to them by orthology.
Class: Pathway map

CMP-Neu5Ac/Neu5Gc biosynthesis, animals, UDP-GlcNAc => CMP-Neu5Ac => CMP-Neu5Gc (module M00955, complete in this genome):
Step 1: UDP-N-acetyl-alpha-D-glucosamine => N-Acetyl-D-mannosamine. UDP-N-acetyl-alpha-D-glucosamine + H2O <=> N-Acetyl-D-mannosamine + UDP (R00414, EC 3.2.1.183). Catalysed by bifunctional UDP-N-acetylglucosamine 2-epimerase / N-acetylmannosamine kinase: GNE (102487203).
Step 2: N-Acetyl-D-mannosamine => N-Acetyl-D-mannosamine 6-phosphate. ATP + N-Acetyl-D-mannosamine <=> ADP + N-Acetyl-D-mannosamine 6-phosphate (R02705, EC 2.7.1.60). Catalysed by bifunctional UDP-N-acetylglucosamine 2-epimerase / N-acetylmannosamine kinase: GNE.
Step 3: N-Acetyl-D-mannosamine 6-phosphate => N-Acetylneuraminate 9-phosphate. N-Acetylneuraminate 9-phosphate + Orthophosphate <=> N-Acetyl-D-mannosamine 6-phosphate + Phosphoenolpyruvate + H2O (R04435, EC 2.5.1.56, 2.5.1.57). Catalysed by sialic acid synthase: NANS (102496776).
Step 4: N-Acetylneuraminate 9-phosphate => N-Acetylneuraminate. N-Acetylneuraminate 9-phosphate + H2O <=> N-Acetylneuraminate + Orthophosphate (R01805, EC 3.1.3.29). Catalysed by N-acylneuraminate-9-phosphatase: NANP (102473519).
Step 5: N-Acetylneuraminate <=> CMP-N-acetylneuraminate. CTP + N-Acetylneuraminate <=> Diphosphate + CMP-N-acetylneuraminate (R01117, EC 2.7.7.43). Catalysed by N-acylneuraminate/3-deoxy-D-glycero-D-galacto-nononate cytidylyltransferase: CMAS (102484781).
Step 6: CMP-N-acetylneuraminate <=> CMP-N-glycoloylneuraminate. CMP-N-acetylneuraminate + 2 Ferrocytochrome b5 + Oxygen + 2 H+ <=> CMP-N-glycoloylneuraminate + 2 Ferricytochrome b5 + H2O (R01115, EC 1.14.18.2). Catalysed by CMP-N-acetylneuraminate monooxygenase: 102469254.

UDP-GlcNAc biosynthesis, eukaryotes, Fru-6P => UDP-GlcNAc (module M00892, complete in this genome):
Step 1: D-Fructose 6-phosphate => D-Glucosamine 6-phosphate. L-Glutamine + D-Fructose 6-phosphate <=> L-Glutamate + D-Glucosamine 6-phosphate (R00768, EC 2.6.1.16). Catalysed by glutamine---fructose-6-phosphate transaminase (isomerizing): GFPT2 (102496674), GFPT1 (102496703).
Step 2: D-Glucosamine 6-phosphate => N-Acetyl-D-glucosamine 6-phosphate. Acetyl-CoA + D-Glucosamine 6-phosphate <=> CoA + N-Acetyl-D-glucosamine 6-phosphate (R02058, EC 2.3.1.4). Catalysed by glucosamine-phosphate N-acetyltransferase: GNPNAT1 (102493326).
Step 3: N-Acetyl-D-glucosamine 6-phosphate <=> N-Acetyl-alpha-D-glucosamine 1-phosphate (R08193, EC 5.4.2.3). Catalysed by phosphoacetylglucosamine mutase: PGM3 (102486939).
Step 4: N-Acetyl-alpha-D-glucosamine 1-phosphate => UDP-N-acetyl-alpha-D-glucosamine. UTP + N-Acetyl-alpha-D-glucosamine 1-phosphate <=> Diphosphate + UDP-N-acetyl-alpha-D-glucosamine (R00416, EC 2.7.7.23). Catalysed by UDP-N-acetylglucosamine/UDP-N-acetylgalactosamine diphosphorylase: UAP1L1 (102470954), UAP1 (102471058).

UDP-Glc biosynthesis, Glc => UDP-Glc (module M00549, complete in this genome):
Step 1: alpha-D-Glucose => alpha-D-Glucose 6-phosphate. ATP + alpha-D-Glucose <=> ADP + alpha-D-Glucose 6-phosphate (R01786, EC 2.7.1.1, 2.7.1.2). Catalysed by hexokinase: HK3 (102479777), HK1 (102493365), HKDC1 (102494607), HK2 (102499175); glucokinase: GCK (102492140).
Step 2: alpha-D-Glucose 6-phosphate => D-Glucose 1-phosphate. D-Glucose 1-phosphate <=> alpha-D-Glucose 6-phosphate (R00959, EC 5.4.2.2). Catalysed by phosphoglucomutase: PGM1 (102467858); phosphoglucomutase / phosphopentomutase: PGM2 (102497143).
Step 3: D-Glucose 1-phosphate => UDP-glucose. UTP + D-Glucose 1-phosphate <=> Diphosphate + UDP-glucose (R00289, EC 2.7.7.9). Catalysed by UTP--glucose-1-phosphate uridylyltransferase: UGP2 (102497956).

GDP-Man biosynthesis, Man => GDP-Man (module M01015, complete in this genome):
Step 1: D-Mannose => D-Mannose 6-phosphate. ATP + D-Mannose <=> ADP + D-Mannose 6-phosphate (R01326, EC 2.7.1.1). Catalysed by hexokinase: HK3, HK1, HKDC1, HK2.
Step 2: D-Mannose 6-phosphate <=> D-Mannose 1-phosphate (R01818, EC 5.4.2.8). Catalysed by phosphomannomutase: PMM2 (102490085), PMM1 (102492557).
Step 3: D-Mannose 1-phosphate => GDP-mannose. GTP + D-Mannose 1-phosphate <=> Diphosphate + GDP-mannose (R00885, EC 2.7.7.13). Catalysed by mannose-1-phosphate guanylyltransferase: GMPPB (102481716), GMPPA (102490348).

UDP-Gal biosynthesis, Gal => UDP-Gal (module M00554, complete in this genome):
Step 1: alpha-D-Galactose => alpha-D-Galactose 1-phosphate. ATP + alpha-D-Galactose <=> ADP + alpha-D-Galactose 1-phosphate (R01092, EC 2.7.1.6). Catalysed by galactokinase: GALK1 (102489443).
Step 2: alpha-D-Galactose 1-phosphate => UDP-alpha-D-galactose. UDP-glucose + alpha-D-Galactose 1-phosphate <=> D-Glucose 1-phosphate + UDP-alpha-D-galactose (R00955, EC 2.7.7.12). Catalysed by UDPglucose--hexose-1-phosphate uridylyltransferase: GALT (102495521).

GDP-L-Fuc biosynthesis, GDP-Man => GDP-L-Fuc (module M01016, complete in this genome):
Step 1: GDP-mannose => GDP-4-dehydro-6-deoxy-D-mannose. GDP-mannose <=> GDP-4-dehydro-6-deoxy-D-mannose + H2O (R00888, EC 4.2.1.47). Catalysed by GDPmannose 4,6-dehydratase: GMDS (102478947).
Step 2: GDP-4-dehydro-6-deoxy-D-mannose => GDP-L-fucose. GDP-L-fucose + NADP+ <=> GDP-4-dehydro-6-deoxy-D-mannose + NADPH + H+ (R05692, EC 1.1.1.271). Catalysed by GDP-L-fucose synthase: GFUS (102496413).

GDP-L-Fuc biosynthesis, L-Fuc => GDP-L-Fuc (module M01001, complete in this genome):
Step 1: L-Fucose => L-Fucose 1-phosphate. ATP + L-Fucose <=> ADP + L-Fucose 1-phosphate (R03161, EC 2.7.1.52). Catalysed by fucokinase: FCSK (102491737).
Step 2: L-Fucose 1-phosphate => GDP-L-fucose. GTP + L-Fucose 1-phosphate <=> Diphosphate + GDP-L-fucose (R01951, EC 2.7.7.30). Catalysed by fucose-1-phosphate guanylyltransferase: FPGT (102502767).

UDP-Xyl/L-Ara biosynthesis, UDP-Glc => UDP-Xyl => UDP-L-Ala (module M00997, partly present):
Step 1: UDP-glucose => UDP-glucuronate. UDP-glucose + H2O + 2 NAD+ <=> UDP-glucuronate + 2 NADH + 2 H+ (R00286, EC 1.1.1.22). Catalysed by UDPglucose 6-dehydrogenase: UGDH (102490352).
Step 2: UDP-glucuronate => UDP-D-xylose. UDP-glucuronate <=> UDP-D-xylose + CO2 (R01384, EC 4.1.1.35). Catalysed by UDP-glucuronate decarboxylase: UXS1 (102499919).
Step 3: UDP-D-xylose <=> UDP-L-arabinose. Reaction R01473. No gene is listed for this step.

Further reactions:
* dTDP-glucose => dTDP-4-oxo-6-deoxy-D-glucose. dTDP-glucose <=> dTDP-4-oxo-6-deoxy-D-glucose + H2O (R06513, EC 4.2.1.46). Catalysed by dTDP-glucose 4,6-dehydratase: TGDS (102479490).
* D-Fructose 6-phosphate <=> D-Mannose 6-phosphate. D-Mannose 6-phosphate <=> D-Fructose 6-phosphate (R00772, EC 5.3.1.8). Catalysed by mannose-6-phosphate isomerase: MPI (102491972).
* N-Acetyl-alpha-D-galactosamine 1-phosphate => UDP-N-acetyl-D-galactosamine. UTP + N-Acetyl-alpha-D-galactosamine 1-phosphate <=> Diphosphate + UDP-N-acetyl-D-galactosamine (R10183, EC 2.7.7.83). Catalysed by UDP-N-acetylglucosamine/UDP-N-acetylgalactosamine diphosphorylase: UAP1L1, UAP1.
* D-Mannose 6-phosphate => 3-Deoxy-D-glycero-D-galacto-non-2-ulopyranosonate 9-phosphate. Phosphoenolpyruvate + D-Mannose 6-phosphate + H2O <=> 3-Deoxy-D-glycero-D-galacto-non-2-ulopyranosonate 9-phosphate + Orthophosphate (R11439, EC 2.5.1.132). Catalysed by sialic acid synthase: NANS.
* 3-Deoxy-D-glycero-D-galacto-non-2-ulopyranosonate => CMP-3-deoxy-D-glycero-D-galacto-non-2-ulopyranosonate. CTP + 3-Deoxy-D-glycero-D-galacto-non-2-ulopyranosonate <=> Diphosphate + CMP-3-deoxy-D-glycero-D-galacto-non-2-ulopyranosonate (R11441, EC 2.7.7.92). Catalysed by N-acylneuraminate/3-deoxy-D-glycero-D-galacto-nononate cytidylyltransferase: CMAS.
* myo-Inositol => D-Glucuronate. myo-Inositol + Oxygen <=> D-Glucuronate + H2O (R01184, EC 1.13.99.1). Catalysed by inositol oxygenase: MIOX (102485511).
* N-Acetyl-D-glucosamine => N-Acetyl-D-glucosamine 6-phosphate. ATP + N-Acetyl-D-glucosamine <=> ADP + N-Acetyl-D-glucosamine 6-phosphate (R01201, EC 2.7.1.59). Catalysed by N-acetylglucosamine kinase: NAGK (102494772).
* UDP-glucose <=> UDP-alpha-D-galactose (R00291, EC 5.1.3.2). Catalysed by UDP-glucose 4-epimerase: GALE (102489418).
* alpha-D-Glucose 6-phosphate <=> D-Fructose 6-phosphate (R13199, EC 5.3.1.9). Catalysed by glucose-6-phosphate isomerase: GPI (102500748).
* D-Fructose => D-Fructose 6-phosphate. ATP + D-Fructose <=> ADP + D-Fructose 6-phosphate (R00760, EC 2.7.1.1). Catalysed by hexokinase: HK3, HK1, HKDC1, HK2.
* D-Glucosamine => D-Glucosamine 6-phosphate. ATP + D-Glucosamine <=> ADP + D-Glucosamine 6-phosphate (R01961, EC 2.7.1.1). Catalysed by hexokinase: HK3, HK1, HKDC1, HK2.
* N-Acetyl-D-galactosamine => N-Acetyl-alpha-D-galactosamine 1-phosphate. N-Acetyl-D-galactosamine + ATP <=> N-Acetyl-alpha-D-galactosamine 1-phosphate + ADP (R08967, EC 2.7.1.157). Catalysed by N-acetylgalactosamine kinase: GALK2 (102477172).

Modules complete in this genome:
* UDP-Glc biosynthesis, Glc => UDP-Glc (M00549)
* UDP-Gal biosynthesis, Gal => UDP-Gal (M00554)
* UDP-GlcNAc biosynthesis, eukaryotes, Fru-6P => UDP-GlcNAc (M00892)
* CMP-Neu5Ac/Neu5Gc biosynthesis, animals, UDP-GlcNAc => CMP-Neu5Ac => CMP-Neu5Gc (M00955)
* GDP-L-Fuc biosynthesis, GDP-Man => GDP-L-Fuc (M01016)
* UDP-GlcNAc biosynthesis, GlcNAc => UDP-GlcNAc (M01003)
* GDP-Man biosynthesis, Man => GDP-Man (M01015)
* GDP-L-Fuc biosynthesis, L-Fuc => GDP-L-Fuc (M01001)
* GDP-Man biosynthesis, Fru-6P => GDP-Man (M01000)
